filtered-Reactions.tbl (DriesClose/Validation-PaRMMoSaHN): 6-hydroxymethyl-dihydropterin diphosphate biosynthesis III (Chlamydia)
Organism: an organism or community that the file does not name
3 reactions and 2 genes.

1. GTP 7,8-8,9-dihydrolase (diphosphate-forming) (rxn00300_c0), EC 3.5.4.25
   3 H2O + GTP → PPi + 3 H+ + Formate + 2,5-Diamino-6-(5'-phosphoribosylamino)-4-pyrimidineone  (cytosol)
   Genes: KDHFCO_07945
   KEGG R00425; MetaNetX MNXR100455

2. ATP:2-amino-4-hydroxy-6-hydroxymethyl-7,8-dihydropteridine 6'-pyrophosphotransferase (rxn02503_c0), EC 2.7.6.3
   ATP + 6-hydroxymethyl dihydropterin → H+ + AMP + 2-Amino-4-hydroxy-6-hydroxymethyl-7-8-dihydropteridinediphosphate  (cytosol)
   Genes: KDHFCO_07010
   KEGG R03503; MetaNetX MNXR100694

3. 2-amino-4-hydroxy-6-hydroxymethyldihydropteridine diphosphokinase (rxn45543_c0), EC 2.7.6.3
   ATP + 2-amino-6-[1-hydroxyethyl]-7-methyl-7,8-dihydropterin → 2 H+ + AMP + [1-(2-amino-7-methyl-4-oxo-7,8-dihydro-3H-pteridin-6-yl)]ethyl diphosphate  (cytosol)
   Genes: KDHFCO_07010